# Microbial metabolism in diverse environments - Aeromonas media (part 2 of 2)
KEGG pathway amed01120
Organism: Aeromonas media (Prokaryotes > Bacteria > other Gammaproteobacteria > Aeromonas)
Projected from a reference pathway through KEGG orthologs, so not all of it need apply to this organism.
Only part of this genome's gene assignments is listed here.

Further reactions
- L-Ribulose 5-phosphate <=> D-Xylulose 5-phosphate (R05850, EC 5.1.3.4). Catalysed by L-ribulose-5-phosphate 4-epimerase: B224_1768.
- 3-Oxopropanoate <=> Acetyl-CoA. 3-Oxopropanoate + CoA + NAD+ <=> Acetyl-CoA + CO2 + NADH + H+ (R00705, EC 1.2.1.18, 1.2.1.27). Catalysed by malonate-semialdehyde dehydrogenase (acetylating) / methylmalonate-semialdehyde dehydrogenase: B224_5467.
- 3-Oxopropanoate <=> Acetyl-CoA. 3-Oxopropanoate + CoA + NADP+ <=> Acetyl-CoA + CO2 + NADPH + H+ (R00706, EC 1.2.1.18). Catalysed by malonate-semialdehyde dehydrogenase (acetylating) / methylmalonate-semialdehyde dehydrogenase: B224_5467.
- Oxaloacetate <=> Phosphoenolpyruvate. ATP + Oxaloacetate <=> ADP + Phosphoenolpyruvate + CO2 (R00341, EC 4.1.1.49). Catalysed by phosphoenolpyruvate carboxykinase (ATP): B224_0266.
- (S)-Malate <=> Pyruvate + CO2. (S)-Malate + NADP+ <=> Pyruvate + CO2 + NADPH + H+ (R00216, EC 1.1.1.40). Catalysed by malate dehydrogenase (oxaloacetate-decarboxylating)(NADP+): B224_5188.
- 3-(Methylthio)propanoate <=> 3-(Methylthio)propanoyl-CoA. ATP + 3-(Methylthio)propanoate + CoA <=> AMP + Diphosphate + 3-(Methylthio)propanoyl-CoA (R10820, EC 6.2.1.44). Catalysed by 3-(methylthio)propionyl---CoA ligase: B224_2189.
- Nitrous oxide <=> Nitrogen. Nitrogen + 2 Ferricytochrome c + H2O <=> Nitrous oxide + 2 Ferrocytochrome c + 2 H+ (R02804, EC 1.7.2.4). Catalysed by nitrous-oxide reductase: B224_3855.
- Acetaldehyde <=> Acetate. Acetaldehyde + NADP+ + H2O <=> Acetate + NADPH + H+ (R00711, EC 1.2.1.-). Catalysed by aldehyde dehydrogenase: B224_3968.
- Glycolate <=> Glyoxylate. Glycolate + NAD+ <=> Glyoxylate + NADH + H+ (R00717, EC 1.1.1.29). Catalysed by glycerate dehydrogenase: B224_0955.
- Fumarate + Acetoacetate <=> 4-Fumarylacetoacetate. Acetoacetate + Fumarate <=> 4-Fumarylacetoacetate + H2O (R01364, EC 3.7.1.2). Catalysed by fumarylacetoacetate (FAA) hydrolase: B224_2884.
- (S)-Malate <=> Glyoxylate. (S)-Malate + CoA <=> Acetyl-CoA + H2O + Glyoxylate (R00472, EC 2.3.3.9). Catalysed by malate synthase: B224_3223.
- Pyruvate <=> Phosphoenolpyruvate. ATP + Pyruvate <=> ADP + Phosphoenolpyruvate (R00200, EC 2.7.1.40). Catalysed by pyruvate kinase: B224_1246, B224_3339.
- Pyruvate <=> Acetyl-CoA. Pyruvate + CoA + NAD+ <=> Acetyl-CoA + CO2 + NADH + H+ (R00209, EC 1.2.1.104). Catalysed by pyruvate dehydrogenase E1 component: B224_0121; dihydrolipoyl dehydrogenase: B224_0125; pyruvate dehydrogenase E2 component (dihydrolipoyllysine-residue acetyltransferase): B224_0122.
- Pyruvate <=> Acetyl-CoA. Acetyl-CoA + Formate <=> CoA + Pyruvate (R00212, EC 2.3.1.54). Catalysed by formate C-acetyltransferase: B224_2686.
- Succinate semialdehyde <=> Succinate. Succinate semialdehyde + NAD+ + H2O <=> Succinate + NADH + H+ (R00713, EC 1.2.1.16). Catalysed by succinate-semialdehyde dehydrogenase / glutarate-semialdehyde dehydrogenase: B224_3811.
- Succinate semialdehyde <=> Succinate. Succinate semialdehyde + NADP+ + H2O <=> Succinate + NADPH + H+ (R00714, EC 1.2.1.16, 1.2.1.79). Catalysed by succinate-semialdehyde dehydrogenase / glutarate-semialdehyde dehydrogenase: B224_3811.
- L-Glutamate <=> L-Glutamine. 2 L-Glutamate + NADP+ <=> L-Glutamine + 2-Oxoglutarate + NADPH + H+ (R00114, EC 1.4.1.13). Catalysed by glutamate synthase (NADPH) large chain: B224_2985; glutamate synthase (NADPH) small chain: B224_2986.
- L-Glutamate <=> 2-Oxoglutarate. L-Glutamate + NAD+ + H2O <=> 2-Oxoglutarate + Ammonia + NADH + H+ (R00243, EC 1.4.1.2). Catalysed by glutamate dehydrogenase: B224_2325.
- 2-Oxoglutarate <=> Succinyl-CoA. 2-Oxoglutarate + CoA + NAD+ <=> Succinyl-CoA + CO2 + NADH + H+ (R08549, EC 1.2.1.105). Catalysed by 2-oxoglutarate dehydrogenase E1 component: B224_2698; dihydrolipoyl dehydrogenase: B224_0125; 2-oxoglutarate dehydrogenase E2 component (dihydrolipoamide succinyltransferase): B224_2695.
- L-Glutamate <=> 4-Aminobutanoate. L-Glutamate <=> 4-Aminobutanoate + CO2 (R00261, EC 4.1.1.15). Catalysed by glutamate decarboxylase: B224_0545.
- 4-Aminobutanoate <=> Succinate semialdehyde. 4-Aminobutanoate + 2-Oxoglutarate <=> Succinate semialdehyde + L-Glutamate (R01648, EC 2.6.1.19). Catalysed by 4-aminobutyrate aminotransferase / (S)-3-amino-2-methylpropionate transaminase / 5-aminovalerate transaminase: B224_3813.
- L-Glutamate <=> L-Glutamyl-tRNA(Glu). tRNA(Glu) + L-Glutamate + ATP <=> L-Glutamyl-tRNA(Glu) + Diphosphate + AMP (R05578, EC 6.1.1.17). Catalysed by glutamyl-tRNA synthetase: B224_0668.
- L-Glutamyl-tRNA(Glu) <=> (S)-4-Amino-5-oxopentanoate. L-Glutamyl-tRNA(Glu) + NADPH + H+ <=> (S)-4-Amino-5-oxopentanoate + tRNA(Glu) + NADP+ (R04109, EC 1.2.1.70). Catalysed by glutamyl-tRNA reductase: B224_1042.
- (S)-4-Amino-5-oxopentanoate <=> 5-Aminolevulinate. 5-Aminolevulinate <=> (S)-4-Amino-5-oxopentanoate (R02272, EC 5.4.3.8). Catalysed by glutamate-1-semialdehyde 2,1-aminomutase: B224_0513.
- 5-Aminolevulinate <=> Porphobilinogen. 2 5-Aminolevulinate <=> Porphobilinogen + 2 H2O (R00036, EC 4.2.1.24). Catalysed by porphobilinogen synthase: B224_5595.
- Porphobilinogen <=> Hydroxymethylbilane. 4 Porphobilinogen + H2O <=> Hydroxymethylbilane + 4 Ammonia (R00084, EC 2.5.1.61). Catalysed by hydroxymethylbilane synthase: B224_5962.
- Hydroxymethylbilane <=> Uroporphyrinogen III. Hydroxymethylbilane <=> Uroporphyrinogen III + H2O (R03165, EC 4.2.1.75). Catalysed by uroporphyrinogen-III synthase: B224_5964.
- Uroporphyrinogen III <=> Precorrin 2. 2 S-Adenosyl-L-methionine + Uroporphyrinogen III <=> 2 S-Adenosyl-L-homocysteine + Precorrin 2 (R03194, EC 2.1.1.107). Catalysed by uroporphyrin-III C-methyltransferase: B224_0718; uroporphyrin-III C-methyltransferase: B224_5966.
- Isocitrate <=> Glyoxylate. Isocitrate <=> Succinate + Glyoxylate (R00479, EC 4.1.3.1). Catalysed by isocitrate/methylisocitrate lyase: B224_3225.
- Isocitrate <=> 2-Oxoglutarate. Isocitrate + NAD+ <=> 2-Oxoglutarate + CO2 + NADH + H+ (R00709, EC 1.1.1.41). Catalysed by isocitrate dehydrogenase (NAD+): B224_4096.
- 3-Phospho-D-glycerate <=> 3-Phosphonooxypyruvate. 3-Phospho-D-glycerate + NAD+ <=> 3-Phosphonooxypyruvate + NADH + H+ (R01513, EC 1.1.1.95). Catalysed by D-3-phosphoglycerate dehydrogenase / 2-oxoglutarate reductase: B224_3019.
- Glycerone phosphate <=> Methylglyoxal. Glycerone phosphate <=> Methylglyoxal + Orthophosphate (R01016, EC 4.2.3.3). Catalysed by methylglyoxal synthase: B224_0199.
- D-Ribose 5-phosphate <=> 5-Phospho-alpha-D-ribose 1-diphosphate. ATP + D-Ribose 5-phosphate <=> AMP + 5-Phospho-alpha-D-ribose 1-diphosphate (R01049, EC 2.7.6.1). Catalysed by ribose-phosphate pyrophosphokinase: B224_1038.
- L-Serine <=> O-Acetyl-L-serine. L-Serine + Acetyl-CoA <=> O-Acetyl-L-serine + CoA (R00586, EC 2.3.1.30). Catalysed by serine O-acetyltransferase: B224_5727.
- Hydrogen sulfide + O-Acetyl-L-serine <=> Acetate + L-Cysteine. O-Acetyl-L-serine + Hydrogen sulfide <=> L-Cysteine + Acetate (R00897, EC 2.5.1.47). Catalysed by cysteine synthase: B224_3788.
- L-Serine <=> 5,10-Methylenetetrahydromethanopterin. L-Serine + 5,6,7,8-Tetrahydromethanopterin <=> 5,10-Methylenetetrahydromethanopterin + Glycine + H2O (R09099, EC 2.1.2.1). Catalysed by glycine hydroxymethyltransferase: B224_0815.
- 2-Phospho-D-glycerate <=> 3-Phospho-D-glycerate (R01518, EC 5.4.2.12). Catalysed by 2,3-bisphosphoglycerate-independent phosphoglycerate mutase: B224_5535.
- alpha-D-Glucose 6-phosphate <=> beta-D-Fructose 6-phosphate (R02740, EC 5.3.1.9). Catalysed by glucose-6-phosphate isomerase: B224_5260.
- Homogentisate <=> 4-Maleylacetoacetate. Homogentisate + Oxygen <=> 4-Maleylacetoacetate (R02519, EC 1.13.11.5). Catalysed by homogentisate 1,2-dioxygenase: B224_2885.
- 4-Maleylacetoacetate <=> 4-Fumarylacetoacetate (R03181, EC 5.2.1.2). Catalysed by maleylacetoacetate isomerase: B224_2883.
- 4-Hydroxybenzoate <=> Phenol. 4-Hydroxybenzoate <=> Phenol + CO2 (R01238, EC 4.1.1.61). Catalysed by flavin prenyltransferase: B224_0477.
- S-(Hydroxymethyl)glutathione <=> S-Formylglutathione. S-(Hydroxymethyl)glutathione + NAD+ <=> S-Formylglutathione + NADH + H+ (R06983, EC 1.1.1.284). Catalysed by S-(hydroxymethyl)glutathione dehydrogenase / alcohol dehydrogenase: B224_5428.
- S-Formylglutathione <=> Formate. S-Formylglutathione + H2O <=> Formate + Glutathione (R00527, EC 3.1.2.12). Catalysed by S-formylglutathione hydrolase: B224_5426.
- D-Gluconic acid <=> 6-Phospho-D-gluconate. ATP + D-Gluconic acid <=> ADP + 6-Phospho-D-gluconate (R01737, EC 2.7.1.12). Catalysed by gluconokinase: B224_5525.
- L-Aspartate 4-semialdehyde <=> (2S,4S)-4-Hydroxy-2,3,4,5-tetrahydrodipicolinate. L-Aspartate 4-semialdehyde + Pyruvate <=> (2S,4S)-4-Hydroxy-2,3,4,5-tetrahydrodipicolinate + H2O (R10147, EC 4.3.3.7). Catalysed by 4-hydroxy-tetrahydrodipicolinate synthase: B224_4440.
- 3-Hydroxypimeloyl-CoA <=> 3-Oxopimeloyl-CoA. 3-Hydroxypimeloyl-CoA + NAD+ <=> 3-Oxopimeloyl-CoA + NADH + H+ (R05305, EC 1.1.1.35). Catalysed by 3-hydroxyacyl-CoA dehydrogenase / enoyl-CoA hydratase / 3-hydroxybutyryl-CoA epimerase: B224_2161; 3-hydroxyacyl-CoA dehydrogenase / enoyl-CoA hydratase / 3-hydroxybutyryl-CoA epimerase / enoyl-CoA isomerase: B224_5673.
- Ammonia <=> L-Glutamine. ATP + L-Glutamate + Ammonia <=> ADP + Orthophosphate + L-Glutamine (R00253, EC 6.3.1.2). Catalysed by glutamine synthetase: B224_5162, B224_5508.
- Acrylic acid <=> Acrylamide. Acrylic acid + Ammonia <=> Acrylamide + H2O (R05551, EC 3.5.1.4). Catalysed by amidase: B224_5762.
- 3'-Phosphoadenylyl sulfate <=> Adenylyl sulfate. 3'-Phosphoadenylyl sulfate + H2O <=> Adenylyl sulfate + Orthophosphate (R00508, EC 3.1.3.7). Catalysed by 3'(2'), 5'-bisphosphate nucleotidase: B224_0297, B224_0541.
- O-Succinyl-L-homoserine + Hydrogen sulfide <=> L-Homocysteine + Succinate (R01288, EC 2.5.1.48). Catalysed by cystathionine gamma-synthase: B224_0304.
- Hydrogen sulfide <=> Sulfur. Hydrogen sulfide + NAD+ <=> Sulfur + NADH + H+ (R10419, EC 1.8.1.18). Catalysed by CoA-dependent NAD(P)H sulfur oxidoreductase: B224_5053.
- Hydrogen sulfide <=> Sulfur. Hydrogen sulfide + NADP+ <=> Sulfur + NADPH + H+ (R10438, EC 1.8.1.18). Catalysed by CoA-dependent NAD(P)H sulfur oxidoreductase: B224_5053.
- Thiosulfate <=> Sulfite. Thiosulfate + Cyanide ion <=> Sulfite + Thiocyanate (R01931, EC 2.8.1.1). Catalysed by thiosulfate sulfurtransferase: B224_5618.
- Thiosulfate <=> Tetrathionate. Tetrathionate + 2 e- <=> 2 Thiosulfate (R10150). Catalysed by tetrathionate reductase subunit A: B224_4263; tetrathionate reductase subunit B: B224_4266; tetrathionate reductase subunit C: B224_4265.
- Carbamoyl phosphate <=> Ammonia + CO2. ATP + Ammonia + HCO3- <=> ADP + Carbamoyl phosphate + H2O (R00150, EC 2.7.2.2). Catalysed by carbamate kinase: B224_5079.
- D-Glucose 1-phosphate <=> UDP-glucose. UTP + D-Glucose 1-phosphate <=> Diphosphate + UDP-glucose (R00289, EC 2.7.7.9). Catalysed by UTP--glucose-1-phosphate uridylyltransferase: B224_0539, B224_3396.
- UDP-glucose <=> UDP-glucuronate. UDP-glucose + H2O + 2 NAD+ <=> UDP-glucuronate + 2 NADH + 2 H+ (R00286, EC 1.1.1.22). Catalysed by UDPglucose 6-dehydrogenase: B224_3392, B224_4341.
- O-Phospho-L-serine <=> L-Serine. O-Phospho-L-serine + H2O <=> L-Serine + Orthophosphate (R00582, EC 3.1.3.3). Catalysed by phosphoserine phosphatase: B224_4652.
- (R)-Lactate <=> Pyruvate. (R)-Lactate + NAD+ <=> Pyruvate + NADH + H+ (R00704, EC 1.1.1.28). Catalysed by D-lactate dehydrogenase: B224_5170.
- Ethanol <=> Acetaldehyde. Ethanol + NAD+ <=> Acetaldehyde + NADH + H+ (R00754, EC 1.1.1.1). Catalysed by S-(hydroxymethyl)glutathione dehydrogenase / alcohol dehydrogenase: B224_5428; acetaldehyde dehydrogenase / alcohol dehydrogenase: B224_1485.
- D-Fructose 1-phosphate <=> Glycerone phosphate. D-Fructose 1-phosphate <=> Glycerone phosphate + D-Glyceraldehyde (R02568, EC 4.1.2.13). Catalysed by fructose-bisphosphate aldolase, class II: B224_0365.
- alpha-D-Glucose <=> beta-D-Glucose (R01602, EC 5.1.3.3). Catalysed by aldose 1-epimerase: B224_0637, B224_5101.
- beta-D-Glucose <=> beta-D-Glucose 6-phosphate. ATP + beta-D-Glucose <=> ADP + beta-D-Glucose 6-phosphate (R01600, EC 2.7.1.2). Catalysed by glucokinase: B224_3336.
- beta-D-Glucose <=> beta-D-Glucose 6-phosphate. Polyphosphate + beta-D-Glucose <=> Polyphosphate + beta-D-Glucose 6-phosphate (R02187, EC 2.7.1.63). Catalysed by polyphosphate glucokinase: B224_4396.
- alpha-D-Glucose <=> alpha-D-Glucose 6-phosphate. ATP + alpha-D-Glucose <=> ADP + alpha-D-Glucose 6-phosphate (R01786, EC 2.7.1.2). Catalysed by glucokinase: B224_3336.
- alpha-D-Glucose <=> alpha-D-Glucose 6-phosphate. Polyphosphate + alpha-D-Glucose <=> Polyphosphate + alpha-D-Glucose 6-phosphate (R02189, EC 2.7.1.63). Catalysed by polyphosphate glucokinase: B224_4396.
- D-Glucose 1-phosphate <=> alpha-D-Glucose 6-phosphate (R00959, EC 5.4.2.2). Catalysed by phosphoglucomutase: B224_3643.
- Butanal <=> Butanoyl-CoA. Butanal + CoA + NAD+ <=> Butanoyl-CoA + NADH + H+ (R01172, EC 1.2.1.10). Catalysed by acetaldehyde dehydrogenase / alcohol dehydrogenase: B224_1485.
- Butanoyl-CoA <=> Crotonoyl-CoA. Butanoyl-CoA + NAD+ <=> Crotonoyl-CoA + NADH + H+ (R01171, EC 1.3.1.44). Catalysed by enoyl-[acyl-carrier protein] reductase / trans-2-enoyl-CoA reductase (NAD+): B224_5288.
- Benzoyl phosphate <=> Benzoate. Benzoyl phosphate + H2O <=> Benzoate + Orthophosphate (R01421, EC 3.6.1.7). Catalysed by acylphosphatase: B224_2260.
- Pyridoxamine <=> Pyridoxal. Pyridoxamine + H2O + Oxygen <=> Pyridoxal + Ammonia + Hydrogen peroxide (R01710, EC 1.4.3.5). Catalysed by pyridoxamine 5'-phosphate oxidase: B224_1198.
- Pyridoxine <=> Pyridoxal. Pyridoxine + Oxygen <=> Pyridoxal + Hydrogen peroxide (R01711, EC 1.4.3.5). Catalysed by pyridoxamine 5'-phosphate oxidase: B224_1198.
- L-Homoserine <=> L-Aspartate 4-semialdehyde. L-Homoserine + NAD+ <=> L-Aspartate 4-semialdehyde + NADH + H+ (R01773, EC 1.1.1.3). Catalysed by bifunctional aspartokinase / homoserine dehydrogenase 2: B224_0306.
- L-Homoserine <=> L-Aspartate 4-semialdehyde. L-Homoserine + NADP+ <=> L-Aspartate 4-semialdehyde + NADPH + H+ (R01775, EC 1.1.1.3). Catalysed by bifunctional aspartokinase / homoserine dehydrogenase 2: B224_0306.
- Trimethylamine N-oxide <=> Trimethylamine. Trimethylamine + 2 Ferricytochrome c + H2O <=> Trimethylamine N-oxide + 2 Ferrocytochrome c + 2 H+ (R02560, EC 1.7.2.3). Catalysed by trimethylamine-N-oxide reductase (cytochrome c): B224_0807; trimethylamine-N-oxide reductase (cytochrome c): B224_5020.
- N-Succinyl-LL-2,6-diaminoheptanedioate <=> LL-2,6-Diaminoheptanedioate. N-Succinyl-LL-2,6-diaminoheptanedioate + H2O <=> Succinate + LL-2,6-Diaminoheptanedioate (R02734, EC 3.5.1.18). Catalysed by succinyl-diaminopimelate desuccinylase: B224_3717.
- LL-2,6-Diaminoheptanedioate <=> meso-2,6-Diaminoheptanedioate (R02735, EC 5.1.1.7). Catalysed by diaminopimelate epimerase: B224_5953.
- meso-2,6-Diaminoheptanedioate <=> L-Lysine. meso-2,6-Diaminoheptanedioate <=> L-Lysine + CO2 (R00451, EC 4.1.1.20). Catalysed by diaminopimelate decarboxylase: B224_5955.
- D-Fructose <=> D-Fructose 1-phosphate. Protein N(pi)-phospho-L-histidine + D-Fructose <=> Protein histidine + D-Fructose 1-phosphate (R03232, EC 2.7.1.202). Catalysed by fructose PTS system EIIB component: B224_1255; fructose PTS system EIIBC or EIIC component: B224_2394.
- 3-Hydroxy-3-(4-methylpent-3-en-1-yl)glutaryl-CoA <=> 7-Methyl-3-oxo-6-octenoyl-CoA. 3-Hydroxy-3-(4-methylpent-3-en-1-yl)glutaryl-CoA <=> 7-Methyl-3-oxo-6-octenoyl-CoA + Acetate (R08090, EC 4.1.3.4). Catalysed by hydroxymethylglutaryl-CoA lyase: B224_2543.
- (2E)-5-Methylhexa-2,4-dienoyl-CoA <=> 3-Hydroxy-5-methylhex-4-enoyl-CoA. (2E)-5-Methylhexa-2,4-dienoyl-CoA + H2O <=> 3-Hydroxy-5-methylhex-4-enoyl-CoA (R08093, EC 4.2.1.17). Catalysed by 3-hydroxyacyl-CoA dehydrogenase / enoyl-CoA hydratase / 3-hydroxybutyryl-CoA epimerase: B224_2161; 3-hydroxyacyl-CoA dehydrogenase / enoyl-CoA hydratase / 3-hydroxybutyryl-CoA epimerase / enoyl-CoA isomerase: B224_5673.
- 3-Hydroxy-5-methylhex-4-enoyl-CoA <=> 5-Methyl-3-oxo-4-hexenoyl-CoA. 3-Hydroxy-5-methylhex-4-enoyl-CoA + NAD+ <=> 5-Methyl-3-oxo-4-hexenoyl-CoA + NADH + H+ (R08094, EC 1.1.1.35). Catalysed by 3-hydroxyacyl-CoA dehydrogenase / enoyl-CoA hydratase / 3-hydroxybutyryl-CoA epimerase: B224_2161; 3-hydroxyacyl-CoA dehydrogenase / enoyl-CoA hydratase / 3-hydroxybutyryl-CoA epimerase / enoyl-CoA isomerase: B224_5673.
- O-Phospho-L-serine <=> 3-Phosphonooxypyruvate. O-Phospho-L-serine + 2-Oxoglutarate <=> 3-Phosphonooxypyruvate + L-Glutamate (R04173, EC 2.6.1.52). Catalysed by phosphoserine aminotransferase: B224_1678.
- 2,3,4,5-Tetrahydrodipicolinate <=> (2S,4S)-4-Hydroxy-2,3,4,5-tetrahydrodipicolinate. 2,3,4,5-Tetrahydrodipicolinate + NAD+ + H2O <=> (2S,4S)-4-Hydroxy-2,3,4,5-tetrahydrodipicolinate + NADH + H+ (R04198, EC 1.17.1.8). Catalysed by 4-hydroxy-tetrahydrodipicolinate reductase: B224_3013.
- 2,3,4,5-Tetrahydrodipicolinate <=> (2S,4S)-4-Hydroxy-2,3,4,5-tetrahydrodipicolinate. 2,3,4,5-Tetrahydrodipicolinate + NADP+ + H2O <=> (2S,4S)-4-Hydroxy-2,3,4,5-tetrahydrodipicolinate + NADPH + H+ (R04199, EC 1.17.1.8). Catalysed by 4-hydroxy-tetrahydrodipicolinate reductase: B224_3013.
- 2,3,4,5-Tetrahydrodipicolinate <=> N-Succinyl-2-L-amino-6-oxoheptanedioate. Succinyl-CoA + 2,3,4,5-Tetrahydrodipicolinate + H2O <=> CoA + N-Succinyl-2-L-amino-6-oxoheptanedioate (R04365, EC 2.3.1.117). Catalysed by 2,3,4,5-tetrahydropyridine-2,6-dicarboxylate N-succinyltransferase: B224_4070.
- N-Succinyl-LL-2,6-diaminoheptanedioate <=> N-Succinyl-2-L-amino-6-oxoheptanedioate. N-Succinyl-LL-2,6-diaminoheptanedioate + 2-Oxoglutarate <=> N-Succinyl-2-L-amino-6-oxoheptanedioate + L-Glutamate (R04475, EC 2.6.1.17). Catalysed by acetylornithine/N-succinyldiaminopimelate aminotransferase: B224_1017.
- trans-3-Chloro-2-propene-1-ol <=> trans-3-Chloroallyl aldehyde. trans-3-Chloro-2-propene-1-ol + NAD+ <=> trans-3-Chloroallyl aldehyde + NADH + H+ (R05233, EC 1.1.1.1). Catalysed by S-(hydroxymethyl)glutathione dehydrogenase / alcohol dehydrogenase: B224_5428; acetaldehyde dehydrogenase / alcohol dehydrogenase: B224_1485.
- cis-3-Chloro-2-propene-1-ol <=> cis-3-Chloroallyl aldehyde. cis-3-Chloro-2-propene-1-ol + NAD+ <=> cis-3-Chloroallyl aldehyde + NADH + H+ (R05234, EC 1.1.1.1). Catalysed by S-(hydroxymethyl)glutathione dehydrogenase / alcohol dehydrogenase: B224_5428; acetaldehyde dehydrogenase / alcohol dehydrogenase: B224_1485.
- 1-Hydroxymethylnaphthalene <=> 1-Naphthaldehyde. 1-Hydroxymethylnaphthalene + NAD+ <=> 1-Naphthaldehyde + NADH + H+ (R06917, EC 1.1.1.1). Catalysed by S-(hydroxymethyl)glutathione dehydrogenase / alcohol dehydrogenase: B224_5428; acetaldehyde dehydrogenase / alcohol dehydrogenase: B224_1485.
- (2-Naphthyl)methanol <=> 2-Naphthaldehyde. (2-Naphthyl)methanol + NAD+ <=> 2-Naphthaldehyde + NADH + H+ (R06927, EC 1.1.1.1). Catalysed by S-(hydroxymethyl)glutathione dehydrogenase / alcohol dehydrogenase: B224_5428; acetaldehyde dehydrogenase / alcohol dehydrogenase: B224_1485.
- 2-Phenylacetamide <=> Phenylacetic acid. 2-Phenylacetamide + H2O <=> Phenylacetic acid + Ammonia (R02540, EC 3.5.1.4). Catalysed by amidase: B224_5762.
- Benzamide <=> Benzoate. Benzamide + H2O <=> Benzoate + Ammonia (R05590, EC 3.5.1.4). Catalysed by amidase: B224_5762.

Other genes on the map
- B224_0808: cytochrome c-type protein [K03532]
- B224_5018: DMSO/TMAO pentaheme cytochrome c subunit [K03532]
- B224_0804: chaperone protein TorD [K03533]
- B224_2778: ferredoxin, 2Fe-2S [K04755]

Modules complete in this genome
- Pentose phosphate pathway, non-oxidative phase, fructose-6P => ribose-5P (M00007)
- Assimilatory sulfate reduction, sulfate => H2S (M00176)
- Dissimilatory nitrate reduction, nitrate => ammonia (M00530)
- Phosphate acetyltransferase-acetate kinase pathway, acetyl-CoA => acetate (M00579)
- CAM (Crassulacean acid metabolism), dark (M00168)
- Methylcitrate cycle (M00982)
- Sulfur reduction, sulfur => sulfide (M00986)
